Cell wall biosynthesis in Kytococcus sedentarius DSM 20547
Subsystem of AGORA2 Kytococcus sedentarius DSM 20547, a genome-scale metabolic model of Kytococcus sedentarius DSM 20547, version 2.01. It holds 38 reactions and 16 genes.
Reactions are grouped by the subsystem they have in other AGORA2 strains.

1. R07384 (CDPEAS)
   CMP + 2 H+ + Plasmenylethanolamine <-> 1-Alkenyl-2-acylglycerol + CDP-ethanolamine(1-)  (cytoplasm)
   Genes: g.1725.peg.1

2. CDP-glycerol polyglycerophosphate glycerophosphotransferase (CDPGLYCGPT)
   N-Acetyl-beta-D-mannosaminyl-1,4-N-acetyl-D- glucosaminyldiphosphoundecaprenol + 45 CDPglycerol <-> 45 CMP + 45 H+ + Prenol-45n teichoic acid  (cytoplasm)

3. D-alanine-polyphosphoribitol ligase (ALAPGPL)
   45 D-alanine + 45 ATP + Prenol-45n teichoic acid -> 45 AMP + 45 H2O + 45 Diphosphate + Prenol-45n teichoic acid-alanine substituted  (cytoplasm)

4. Teichoic acid D-alanine substituted export (TECAAE)
   Peptidoglycan polymer (n-1 subunits) + Prenol-45n teichoic acid-alanine substituted <-> glycerol teichoic acid (n=45), linked, D-ala substituted + Undecaprenyl phosphate  (cytoplasm)

5. UDP-N-acetylglucosamine:undecaprenylphosphate N-acetylglucosamine -1-phosphate transferase (ACGAMT), EC 2.7.8.33
   UDP-N-acetyl-alpha-D-glucosamine(2-) + Undecaprenyl phosphate -> UMP + Undecaprenyl diphospho N-acetyl-glucosamine  (cytoplasm)
   Genes: g.1725.peg.575 or g.1725.peg.577

6. Minor teichoic acid synthesis (n=30) (TECA4S)
   H2O + 30 UDP-N-acetyl-D-galactosamine(2-) + 30 UDPglucose <-> minor teichoic acid (acetylgalactosamine glucose phosphate, n=30) + 30 UDP + 30 UMP  (cytoplasm)

7. phospho-N-acetylmuramoyl-pentapeptide-transferase (gamma-glutamate) (PAPPT2), EC 2.7.8.13
   UDP-N-acetylmuramoyl-L-alanyl-gamma-D-glutamyl-L-lysyl-D-alanyl-D-alanine + Undecaprenyl phosphate -> Undecaprenyl-diphospho-N-acetylmuramoyl-L-alanyl-gamma-D-glutamyl-L-lysyl-D-alanyl-D-alanine + UMP  (cytoplasm)
   Genes: g.1725.peg.1

8. UDP-N-acetylglucosamine-N-acetylmuramyl-(pentapeptide)pyrophosphoryl-undecaprenol N-acetylglucosamine transferase (UAGPT2), EC 2.4.1.227
   Undecaprenyl-diphospho-N-acetylmuramoyl-L-alanyl-gamma-D-glutamyl-L-lysyl-D-alanyl-D-alanine + UDP-N-acetyl-alpha-D-glucosamine(2-) -> H+ + Undecaprenyl-diphospho-N-acetylmuramoyl-(N-acetylglucosamine)-L-alanyl-gamma-D-glutamyl-L-lysyl-D-alanyl-D-alanine + UDP  (cytoplasm)
   Genes: g.1725.peg.310

9. glutamine synthetase (uaaGgla) (GLNSP2), EC 6.3.1.2
   ATP + Ammonium + Undecaprenyl-diphospho-N-acetylmuramoyl-(N-acetylglucosamine)-L-alanyl-gamma-D-glutamyl-L-lysyl-D-alanyl-D-alanine -> ADP + H+ + phosphate + Undecaprenyl-diphospho-N-acetylmuramoyl-(N-acetylglucosamine)-L-alanyl-D-isoglutaminyl-L-lysyl-D-alanyl-D-alanine  (cytoplasm)
   Genes: g.1725.peg.225 or g.1725.peg.770

10. phospho-N-acetylmuramoyl-pentapeptide-transferase (meso-2,6-diaminopimelate) (PAPPT3), EC 2.7.8.13
   Undecaprenyl phosphate + UDP-N-acetylmuramoyl-L-alanyl-D-glutamyl-meso-2,6-diaminopimeloyl-D-alanyl-D-alanine -> Undecaprenyl-diphospho-N-acetylmuramoyl-L-alanyl-D-glutamyl-meso-2,6-diaminopimeloyl-D-alanyl-D-alanine + UMP  (cytoplasm)
   Genes: g.1725.peg.1

11. UDP-N-acetylglucosamine-N-acetylmuramyl-(pentapeptide)pyrophosphoryl-undecaprenol N-acetylglucosamine transferase (UAGPT3), EC 2.4.1.227
   UDP-N-acetyl-alpha-D-glucosamine(2-) + Undecaprenyl-diphospho-N-acetylmuramoyl-L-alanyl-D-glutamyl-meso-2,6-diaminopimeloyl-D-alanyl-D-alanine -> H+ + Undecaprenyl-diphospho-N-acetylmuramoyl-(N-acetylglucosamine)-L-ala-D-glu-meso-2,6-diaminopimeloyl-D-ala-D-ala + UDP  (cytoplasm)
   Genes: g.1725.peg.310

12. glutamine synthetase (uaagmda) (GLNSP3), EC 6.3.1.2
   ATP + Ammonium + Undecaprenyl-diphospho-N-acetylmuramoyl-(N-acetylglucosamine)-L-ala-D-glu-meso-2,6-diaminopimeloyl-D-ala-D-ala -> ADP + H+ + phosphate + Undecaprenyl-diphospho-N-acetylmuramoyl-(N-acetylglucosamine)-L-alanyl-D-glutaminyl-meso-2,6-diaminopimeloyl-D-alanyl-D-alanine  (cytoplasm)
   Genes: g.1725.peg.225 or g.1725.peg.770

13. Peptidoglycan subunit synthesis (PEPGLY)
   Peptidoglycan polymer (n-1 subunits) + H+ + Undecaprenyl-diphospho-N-acetylmuramoyl-(N-acetylglucosamine)-L-ala-D-glu-meso-2,6-diaminopimeloyl-D-ala-D-ala -> Peptidoglycan polymer (n subunits) + CO2 + Undecaprenyl diphosphate  (cytoplasm)
   Genes: g.1725.peg.1214

14. undecaprenyl-diphosphatase (UDCPDP), EC 3.6.1.27
   H2O + Undecaprenyl diphosphate -> H+ + phosphate + Undecaprenyl phosphate  (cytoplasm)
   Genes: g.1725.peg.2572

15. Teichoic acid glucose substituted export (TECAGE)
   Peptidoglycan polymer (n-1 subunits) + Prenol-45n teichoic acid-glucose substituted <-> glycerol teichoic acid (n=45), linked, glucose substituted + Undecaprenyl phosphate  (cytoplasm)

16. Teichoic acid unsubstituted export (TECAUE)
   Peptidoglycan polymer (n-1 subunits) + Prenol-45n teichoic acid <-> glycerol teichoic acid (n=45), linked, unsubstituted + Undecaprenyl phosphate  (cytoplasm)

17. Polyglycerol-phosphate alpha-glucosyltransferase (PGPGT)
   Prenol-45n teichoic acid + 45 UDPglucose <-> 45 H+ + Prenol-45n teichoic acid-glucose substituted + 45 UDP  (cytoplasm)

18. Ethanolamine ammonia-lyase (ETHAAL), EC 4.3.1.7
   Ethanolamine -> Acetaldehyde + Ammonium  (cytoplasm)
   Genes: g.1725.peg.484

19. glucosamine-1-phosphate N-acetyltransferase (G1PACT), EC 2.3.1.157
   Acetyl-CoA + D-Glucosamine 1-phosphate -> N-Acetyl-D-glucosamine 1-phosphate + CoA + H+  (cytoplasm)
   Genes: 478801.5.333_5_4.peg

20. glutamine synthetase (uaaAgld) (GLNSP1), EC 6.3.1.2
   ATP + Ammonium + Undecaprenyl-diphospho-N-acetylmuramoyl-(N-acetylglucosamine)-L-alanyl-D-glutamyl-L-lysyl-D-alanyl-D-alanine -> ADP + H+ + phosphate + Undecaprenyl-diphospho-N-acetylmuramoyl-(N-acetylglucosamine)-L-alanyl-D-glutaminyl-L-lysyl-D-alanyl-D-alanine  (cytoplasm)
   Genes: g.1725.peg.770 or g.1725.peg.225

21. phosphoglucosamine mutase (PGAMT), EC 5.4.2.10
   D-Glucosamine 1-phosphate <-> D-Glucosamine 6-phosphate  (cytoplasm)
   Genes: 478801.5.1975_3.peg

22. DTDP-4-Dehydrorhamnose 3, 5-Epimerase (TDPDRE), EC 5.1.3.13
   dTDP-4-dehydro-6-deoxy-alpha-D-glucose(2-) -> dTDP-4-dehydro-6-deoxy-L-mannose(2-)  (cytoplasm)
   Genes: g.1725.peg.658

23. myristoyl-lipoteichoic acid synthesis (n=24), linked, N-acetylglucosamine substituted (TECA5S140), EC 2.7.8.-
   Myristoyllipoteichoic acid (n=24), linked, unsubstituted + 24 UDP-N-acetyl-alpha-D-glucosamine(2-) <-> 24 H+ + Myristoyllipoteichoic acid (n=24), linked, N-acetyl-D-glucosamine + 24 UDP  (cytoplasm)
   Genes: g.1725.peg.575 or g.1725.peg.577

24. palmitoyl-lipoteichoic acid synthesis (n=24), linked, N-acetylglucosamine substituted (TECA5S160), EC 2.7.8.-
   Palmitoyllipoteichoic acid (n=24), linked, unsubstituted + 24 UDP-N-acetyl-alpha-D-glucosamine(2-) <-> 24 H+ + Palmitoyllipoteichoic acid (n=24), linked, N-acetyl-D-glucosamine + 24 UDP  (cytoplasm)
   Genes: g.1725.peg.575 or g.1725.peg.577

25. stearoyl-lipoteichoic acid synthesis (n=24), linked, N-acetylglucosamine substituted (TECA5S180), EC 2.7.8.-
   Stearoyllipoteichoic acid (n=24), linked, unsubstituted + 24 UDP-N-acetyl-alpha-D-glucosamine(2-) <-> 24 H+ + Stearoyllipoteichoic acid (n=24), linked, N-acetyl-D-glucosamine + 24 UDP  (cytoplasm)
   Genes: g.1725.peg.575 or g.1725.peg.577

26. anteisopentadecanoyl-lipoteichoic acid synthesis (n=24), linked, N-acetylglucosamine substituted (TECA5SAI15), EC 2.7.8.-
   Anteisopentadecanoyllipoteichoic acid (n=24), linked, unsubstituted + 24 UDP-N-acetyl-alpha-D-glucosamine(2-) <-> Anteisopentadecanoyllipoteichoic acid (n=24), linked, N-acetyl-D-glucosamine + 24 H+ + 24 UDP  (cytoplasm)
   Genes: g.1725.peg.575 or g.1725.peg.577

27. anteisoheptadecanoyl-lipoteichoic acid synthesis (n=24), linked, N-acetylglucosamine substituted (TECA5SAI17), EC 2.7.8.-
   Anteisoheptadecanoyllipoteichoic acid (n=24), linked, unsubstituted + 24 UDP-N-acetyl-alpha-D-glucosamine(2-) <-> Anteisoheptadecanoyllipoteichoic acid (n=24), linked, N-acetyl-D-glucosamine + 24 H+ + 24 UDP  (cytoplasm)
   Genes: g.1725.peg.577 or g.1725.peg.575

28. isotetradecanoyl-lipoteichoic acid synthesis (n=24), linked, N-acetylglucosamine substituted (TECA5SI14), EC 2.7.8.-
   Isotetradecanoyllipoteichoic acid (n=24), linked, unsubstituted + 24 UDP-N-acetyl-alpha-D-glucosamine(2-) <-> 24 H+ + Isotetradecanoyllipoteichoic acid (n=24), linked, N-acetyl-D-glucosamine + 24 UDP  (cytoplasm)
   Genes: g.1725.peg.577 or g.1725.peg.575

29. isopentadecanoyl-lipoteichoic acid synthesis (n=24), linked, N-acetylglucosamine substituted (TECA5SI15), EC 2.7.8.-
   Isopentadecanoyllipoteichoic acid (n=24), linked, unsubstituted + 24 UDP-N-acetyl-alpha-D-glucosamine(2-) <-> 24 H+ + Isopentadecanoyllipoteichoic acid (n=24), linked, N-acetyl-D-glucosamine + 24 UDP  (cytoplasm)
   Genes: g.1725.peg.577 or g.1725.peg.575

30. isohexadecanoyl-lipoteichoic acid synthesis (n=24), linked, N-acetylglucosamine substituted (TECA5SI16), EC 2.7.8.-
   Isohexadecanoyllipoteichoic acid (n=24), linked, unsubstituted + 24 UDP-N-acetyl-alpha-D-glucosamine(2-) <-> 24 H+ + Isohexadecanoyllipoteichoic acid (n=24), linked, N-acetyl-D-glucosamine + 24 UDP  (cytoplasm)
   Genes: g.1725.peg.577 or g.1725.peg.575

31. isoheptadecanoyl-lipoteichoic acid synthesis (n=24), linked, N-acetylglucosamine substituted (TECA5SI17), EC 2.7.8.-
   Isoheptadecanoyllipoteichoic acid (n=24), linked, unsubstituted + 24 UDP-N-acetyl-alpha-D-glucosamine(2-) <-> 24 H+ + Isoheptadecanoyllipoteichoic acid (n=24), linked, N-acetyl-D-glucosamine + 24 UDP  (cytoplasm)
   Genes: g.1725.peg.577 or g.1725.peg.575

32. UDP-N-acetylenolpyruvoylglucosamine reductase (UAPGR), EC 1.1.1.158
   H+ + NADPH + UDP-N-acetyl-3-O-(1-carboxyvinyl)-D-glucosamine -> NADP+ + UDP-N-acetylmuramate  (cytoplasm)
   Genes: g.1725.peg.1793

33. UDP-N-acetylmuramoyl-L-alanine synthetase (UAMAS), EC 6.3.2.8
   L-alanine + ATP + UDP-N-acetylmuramate -> ADP + H+ + phosphate + UDP-N-acetylmuramoyl-L-alanine  (cytoplasm)
   Genes: g.1725.peg.365

34. UDP-N-acetylmuramoyl-L-alanyl-D-glutamate synthetase (UAMAGS), EC 6.3.2.9
   ATP + D-Glutamate + UDP-N-acetylmuramoyl-L-alanine -> ADP + H+ + phosphate + UDP-N-acetylmuramoyl-L-alanyl-D-glutamate  (cytoplasm)
   Genes: g.1725.peg.619

35. UDP-N-acetylmuramoyl-L-alanyl-D-glutamyl-meso-2,6-diaminopimelate synthetase (UAAGDS), EC 6.3.2.13
   meso-2,6-Diaminoheptanedioate + ATP + UDP-N-acetylmuramoyl-L-alanyl-D-glutamate -> ADP + H+ + phosphate + UDP-N-acetylmuramoyl-L-alanyl-D-gamma-glutamyl-meso-2,6-diaminopimelate  (cytoplasm)

36. UDP-N-acetylmuramoyl-L-alanyl-D-glutamyl-meso-2,6-diaminopimeloyl-D-alanyl-D-alanine synthetase (UGMDDS), EC 6.3.2.15
   D-Alanyl-D-alanine + ATP + UDP-N-acetylmuramoyl-L-alanyl-D-gamma-glutamyl-meso-2,6-diaminopimelate -> ADP + H+ + phosphate + UDP-N-acetylmuramoyl-L-alanyl-D-glutamyl-meso-2,6-diaminopimeloyl-D-alanyl-D-alanine  (cytoplasm)

37. Undecaprenyl diphosphate synthase (UDCPDPS), EC 2.5.1.31
   Farnesyl diphosphate + 8 Isopentenyl diphosphate -> 8 Diphosphate + Undecaprenyl diphosphate  (cytoplasm)

38. URFGTT, EC 2.1.1.-
   2-Octaprenyl-6-methoxy-1,4-benzoquinone + S-Adenosyl-L-methionine -> 2-Octaprenyl-3-methyl-6-methoxy-1,4-benzoquinone + S-Adenosyl-L-homocysteine + H+  (cytoplasm)
   Genes: 478801.5.2061_13.peg

Genes: g.1725.peg.575, g.1725.peg.577, g.1725.peg.1, g.1725.peg.484, 478801.5.333_5_4.peg, g.1725.peg.770, g.1725.peg.225, g.1725.peg.1214, 478801.5.1975_3.peg, g.1725.peg.658, g.1725.peg.310, g.1725.peg.619, g.1725.peg.365, g.1725.peg.1793, g.1725.peg.2572, 478801.5.2061_13.peg